Pathway: Carbon metabolism - Candidatus Planktophila sulfonica
KEGG pathway psuf01200
Organism: Candidatus Planktophila sulfonica (Prokaryotes > Bacteria > Actinomycetota > Planktophila)
Projected from a reference pathway through KEGG orthologs, so not all of it need apply to this organism.
Class: Pathway map

Pentose phosphate pathway (Pentose phosphate cycle) (module M00004, complete in this genome):
(1) beta-D-Glucose 6-phosphate => D-Glucono-1,5-lactone 6-phosphate. beta-D-Glucose 6-phosphate + NADP+ <=> D-Glucono-1,5-lactone 6-phosphate + NADPH + H+ (R02736, EC 1.1.1.363, 1.1.1.49). Catalysed by glucose-6-phosphate 1-dehydrogenase: A1sIA56_01575. Alternatively: beta-D-Glucose 6-phosphate + NAD+ <=> D-Glucono-1,5-lactone 6-phosphate + NADH + H+ (R10907, EC 1.1.1.363). Catalysed by glucose-6-phosphate 1-dehydrogenase: A1sIA56_01575.
(2) D-Glucono-1,5-lactone 6-phosphate => 6-Phospho-D-gluconate. D-Glucono-1,5-lactone 6-phosphate + H2O <=> 6-Phospho-D-gluconate (R02035, EC 3.1.1.31). Catalysed by 6-phosphogluconolactonase: A1sIA56_01565.
(3) 6-Phospho-D-gluconate => D-Ribulose 5-phosphate. 6-Phospho-D-gluconate + NADP+ <=> D-Ribulose 5-phosphate + CO2 + NADPH + H+ (R01528, EC 1.1.1.44). Catalysed by 6-phosphogluconate dehydrogenase: A1sIA56_01570. Alternatively: 6-Phospho-D-gluconate + NAD+ <=> D-Ribulose 5-phosphate + CO2 + NADH + H+ (R10221, EC 1.1.1.343). Catalysed by 6-phosphogluconate dehydrogenase: A1sIA56_01570.
(4) D-Ribulose 5-phosphate <=> D-Xylulose 5-phosphate (R01529, EC 5.1.3.1). Catalysed by ribulose-phosphate 3-epimerase: A1sIA56_03415.
(5) From the product of step 3: D-Ribulose 5-phosphate <=> D-Ribose 5-phosphate. D-Ribose 5-phosphate <=> D-Ribulose 5-phosphate (R01056, EC 5.3.1.6). Catalysed by ribose 5-phosphate isomerase B: A1sIA56_04725.
(6) D-Ribose 5-phosphate + D-Xylulose 5-phosphate <=> Sedoheptulose 7-phosphate + D-Glyceraldehyde 3-phosphate. Sedoheptulose 7-phosphate + D-Glyceraldehyde 3-phosphate <=> D-Ribose 5-phosphate + D-Xylulose 5-phosphate (R01641, EC 2.2.1.1). Catalysed by transketolase: A1sIA56_02990.
(7) Sedoheptulose 7-phosphate + D-Glyceraldehyde 3-phosphate <=> D-Erythrose 4-phosphate + D-Fructose 6-phosphate (R08575, EC 2.2.1.2). Catalysed by transaldolase: A1sIA56_01485.
(8) D-Erythrose 4-phosphate + D-Xylulose 5-phosphate <=> D-Fructose 6-phosphate + D-Glyceraldehyde 3-phosphate. D-Fructose 6-phosphate + D-Glyceraldehyde 3-phosphate <=> D-Erythrose 4-phosphate + D-Xylulose 5-phosphate (R01067, EC 2.2.1.1). Catalysed by transketolase: A1sIA56_02990.
(9) D-Fructose 6-phosphate <=> alpha-D-Glucose 6-phosphate. alpha-D-Glucose 6-phosphate <=> D-Fructose 6-phosphate (R13199, EC 5.3.1.9). Catalysed by glucose-6-phosphate isomerase: A1sIA56_02985.
(10) alpha-D-Glucose 6-phosphate <=> beta-D-Glucose 6-phosphate (R02739, EC 5.3.1.9). Catalysed by glucose-6-phosphate isomerase: A1sIA56_02985.

Glycolysis (Embden-Meyerhof pathway), glucose => pyruvate (module M00001, complete in this genome):
(1) alpha-D-Glucose => alpha-D-Glucose 6-phosphate. ATP + alpha-D-Glucose <=> ADP + alpha-D-Glucose 6-phosphate (R01786, EC 2.7.1.2). Catalysed by glucokinase: A1sIA56_02275, A1sIA56_04025, A1sIA56_06555. Alternatively: Polyphosphate + alpha-D-Glucose <=> Polyphosphate + alpha-D-Glucose 6-phosphate (R02189, EC 2.7.1.63). Catalysed by polyphosphate glucokinase: A1sIA56_06485.
(2) alpha-D-Glucose 6-phosphate <=> D-Fructose 6-phosphate. Reaction R13199 (A1sIA56_02985), as in step 9 of module M00004.
(3) D-Fructose 6-phosphate => D-Fructose 1,6-bisphosphate. ATP + D-Fructose 6-phosphate <=> ADP + D-Fructose 1,6-bisphosphate (R00756, EC 2.7.1.11). Catalysed by ATP-dependent phosphofructokinase / diphosphate-dependent phosphofructokinase: A1sIA56_02530.
(4) D-Fructose 1,6-bisphosphate <=> Glycerone phosphate + D-Glyceraldehyde 3-phosphate (R01068, EC 4.1.2.13). Catalysed by fructose-bisphosphate aldolase, class II: A1sIA56_06310, A1sIA56_06525.
(5) Glycerone phosphate <=> D-Glyceraldehyde 3-phosphate. D-Glyceraldehyde 3-phosphate <=> Glycerone phosphate (R01015, EC 5.3.1.1). Catalysed by triosephosphate isomerase (TIM): A1sIA56_02970.
(6) D-Glyceraldehyde 3-phosphate <=> 3-Phospho-D-glyceroyl phosphate. D-Glyceraldehyde 3-phosphate + Orthophosphate + NAD+ <=> 3-Phospho-D-glyceroyl phosphate + NADH + H+ (R01061, EC 1.2.1.12). Catalysed by glyceraldehyde 3-phosphate dehydrogenase (phosphorylating): A1sIA56_02960.
(7) 3-Phospho-D-glyceroyl phosphate <=> 3-Phospho-D-glycerate. ATP + 3-Phospho-D-glycerate <=> ADP + 3-Phospho-D-glyceroyl phosphate (R01512, EC 2.7.2.3). Catalysed by phosphoglycerate kinase: A1sIA56_02965.
(8) 3-Phospho-D-glycerate <=> 2-Phospho-D-glycerate. 2-Phospho-D-glycerate <=> 3-Phospho-D-glycerate (R01518, EC 5.4.2.11). Catalysed by 2,3-bisphosphoglycerate-dependent phosphoglycerate mutase: A1sIA56_00375.
(9) 2-Phospho-D-glycerate <=> Phosphoenolpyruvate. 2-Phospho-D-glycerate <=> Phosphoenolpyruvate + H2O (R00658, EC 4.2.1.11). Catalysed by enolase 1/2/3: A1sIA56_00695.
(10) Phosphoenolpyruvate => Pyruvate. ATP + Pyruvate <=> ADP + Phosphoenolpyruvate (R00200, EC 2.7.1.40). Catalysed by pyruvate kinase: A1sIA56_02865.

Glycine cleavage system (module M00621, complete in this genome):
(1) Glycine + Lipoylprotein <=> [Protein]-S8-aminomethyldihydrolipoyllysine + CO2 (R03425, EC 1.4.4.2). Catalysed by glycine cleavage system P protein (glycine dehydrogenase): A1sIA56_03255.
(2) [Protein]-S8-aminomethyldihydrolipoyllysine + Tetrahydrofolate <=> Dihydrolipoylprotein + 5,10-Methylenetetrahydrofolate + Ammonia (R04125, EC 2.1.2.10). Catalysed by glycine cleavage system T protein (aminomethyltransferase): A1sIA56_03885.
(3) Dihydrolipoylprotein => Lipoylprotein. Dihydrolipoylprotein + NAD+ <=> Lipoylprotein + NADH + H+ (R03815, EC 1.8.1.4). Catalysed by dihydrolipoyl dehydrogenase: A1sIA56_03895.
(4) From the substrate of step 2: Glycine + Tetrahydrofolate => Ammonia + 5,10-Methylenetetrahydrofolate. Glycine + Tetrahydrofolate + NAD+ <=> 5,10-Methylenetetrahydrofolate + Ammonia + CO2 + NADH + H+ (R01221, EC 1.4.1.27). Catalysed by glycine cleavage system P protein (glycine dehydrogenase): A1sIA56_03255; dihydrolipoyl dehydrogenase: A1sIA56_03895; glycine cleavage system T protein (aminomethyltransferase): A1sIA56_03885; glycine cleavage system H protein: A1sIA56_03230.

Serine biosynthesis, glycerate-3P => serine (module M00020, complete in this genome):
(1) 3-Phospho-D-glycerate => 3-Phosphonooxypyruvate. 3-Phospho-D-glycerate + NAD+ <=> 3-Phosphonooxypyruvate + NADH + H+ (R01513, EC 1.1.1.95). Catalysed by D-3-phosphoglycerate dehydrogenase / 2-oxoglutarate reductase: A1sIA56_04555.
(2) 3-Phosphonooxypyruvate => O-Phospho-L-serine. O-Phospho-L-serine + 2-Oxoglutarate <=> 3-Phosphonooxypyruvate + L-Glutamate (R04173, EC 2.6.1.52). Catalysed by phosphoserine aminotransferase: A1sIA56_00475.
(3) O-Phospho-L-serine => L-Serine. O-Phospho-L-serine + H2O <=> L-Serine + Orthophosphate (R00582, EC 3.1.3.3). Catalysed by phosphoserine phosphatase: A1sIA56_03400.

Citrate cycle, first carbon oxidation, oxaloacetate => 2-oxoglutarate (module M00010, complete in this genome):
(1) Oxaloacetate + Acetyl-CoA <=> Citrate. Citrate + CoA <=> Acetyl-CoA + H2O + Oxaloacetate (R00351, EC 2.3.3.1). Catalysed by citrate synthase: A1sIA56_00485.
(2) Citrate => Isocitrate. Citrate <=> cis-Aconitate + H2O (R01325, EC 4.2.1.3). Catalysed by aconitate hydratase A / 2-methylisocitrate dehydratase: A1sIA56_04100. Then: Isocitrate <=> cis-Aconitate + H2O (R01900, EC 4.2.1.3). Catalysed by aconitate hydratase A / 2-methylisocitrate dehydratase: A1sIA56_04100. Alternatively: Citrate <=> Isocitrate (R01324, EC 4.2.1.3). Catalysed by aconitate hydratase A / 2-methylisocitrate dehydratase: A1sIA56_04100.
(3) Isocitrate => 2-Oxoglutarate. Isocitrate + NADP+ <=> Oxalosuccinate + NADPH + H+ (R01899, EC 1.1.1.42). Catalysed by isocitrate dehydrogenase: A1sIA56_05260. Then: Oxalosuccinate <=> 2-Oxoglutarate + CO2 (R00268, EC 1.1.1.42). Catalysed by isocitrate dehydrogenase: A1sIA56_05260. Alternatively: Isocitrate + NADP+ <=> 2-Oxoglutarate + CO2 + NADPH + H+ (R00267, EC 1.1.1.42). Catalysed by isocitrate dehydrogenase: A1sIA56_05260.

CAM (Crassulacean acid metabolism), dark (module M00168, complete in this genome):
(1) Phosphoenolpyruvate + CO2 => Oxaloacetate. Orthophosphate + Oxaloacetate <=> H2O + Phosphoenolpyruvate + CO2 (R00345, EC 4.1.1.31). Catalysed by phosphoenolpyruvate carboxylase: A1sIA56_00675.
(2) Oxaloacetate <=> (S)-Malate. (S)-Malate + NAD+ <=> Oxaloacetate + NADH + H+ (R00342, EC 1.1.1.37). Catalysed by malate dehydrogenase: A1sIA56_05265.

Citrate cycle (TCA cycle, Krebs cycle) (module M00009, partly present):
(1) Acetyl-CoA + Oxaloacetate <=> Citrate. Reaction R00351 (A1sIA56_00485), as in step 1 of module M00010.
(2) Citrate => Isocitrate. Reaction R01325 (A1sIA56_04100), as in step 2 of module M00010. Then: Reaction R01900 (A1sIA56_04100), as in step 2 of module M00010. Alternatively: Reaction R01324 (A1sIA56_04100), as in step 2 of module M00010.
(3) Isocitrate => 2-Oxoglutarate. Reaction R01899 (A1sIA56_05260), as in step 3 of module M00010. Then: Reaction R00268 (A1sIA56_05260), as in step 3 of module M00010. Alternatively: Reaction R00267 (A1sIA56_05260), as in step 3 of module M00010.
(4) 2-Oxoglutarate + Enzyme N6-(lipoyl)lysine => [Dihydrolipoyllysine-residue succinyltransferase] S-succinyldihydrolipoyllysine. 2-Oxoglutarate + Thiamin diphosphate <=> 3-Carboxy-1-hydroxypropyl-ThPP + CO2 (R00621, EC 1.2.4.2). Catalysed by multifunctional 2-oxoglutarate metabolism enzyme: kgd (A1sIA56_00955). Then: 3-Carboxy-1-hydroxypropyl-ThPP + Enzyme N6-(lipoyl)lysine <=> [Dihydrolipoyllysine-residue succinyltransferase] S-succinyldihydrolipoyllysine + Thiamin diphosphate (R03316, EC 1.2.4.2). Catalysed by multifunctional 2-oxoglutarate metabolism enzyme: kgd. Alternatively: 2-Oxoglutarate + Enzyme N6-(lipoyl)lysine <=> [Dihydrolipoyllysine-residue succinyltransferase] S-succinyldihydrolipoyllysine + CO2 (R01700, EC 1.2.4.2). Catalysed by multifunctional 2-oxoglutarate metabolism enzyme: kgd.
(5) [Dihydrolipoyllysine-residue succinyltransferase] S-succinyldihydrolipoyllysine => Succinyl-CoA + Enzyme N6-(dihydrolipoyl)lysine. Succinyl-CoA + Enzyme N6-(dihydrolipoyl)lysine <=> CoA + [Dihydrolipoyllysine-residue succinyltransferase] S-succinyldihydrolipoyllysine (R02570, EC 2.3.1.61). Catalysed by multifunctional 2-oxoglutarate metabolism enzyme: kgd.
(6) Enzyme N6-(dihydrolipoyl)lysine => Enzyme N6-(lipoyl)lysine. Enzyme N6-(dihydrolipoyl)lysine + NAD+ <=> Enzyme N6-(lipoyl)lysine + NADH + H+ (R07618, EC 1.8.1.4). Catalysed by dihydrolipoyl dehydrogenase: A1sIA56_03895.
(7) Succinyl-CoA <=> Succinate. ATP + Succinate + CoA <=> ADP + Orthophosphate + Succinyl-CoA (R00405, EC 6.2.1.5). Catalysed by succinyl-CoA synthetase alpha subunit: A1sIA56_05295; succinyl-CoA synthetase beta subunit: A1sIA56_05300.
(8) Succinate <=> Fumarate. Quinone + Succinate <=> Hydroquinone + Fumarate (R02164, EC 1.3.5.1). Catalysed by succinate dehydrogenase flavoprotein subunit: A1sIA56_06640; succinate dehydrogenase iron-sulfur subunit: A1sIA56_06635.
(9) Fumarate <=> (S)-Malate. (S)-Malate <=> Fumarate + H2O (R01082, EC 4.2.1.2). Catalysed by fumarate hydratase, class I: A1sIA56_00775.
(10) (S)-Malate <=> Oxaloacetate. Reaction R00342 (A1sIA56_05265), as in step 2 of module M00168.

Further reactions:
* Acetyl-CoA => Malonyl-CoA. ATP + Acetyl-CoA + HCO3- <=> ADP + Orthophosphate + Malonyl-CoA (R00742, EC 6.4.1.2). Catalysed by acetyl-CoA/propionyl-CoA/long-chain acyl-CoA carboxylase, biotin carboxylase, biotin carboxyl carrier protein: A1sIA56_05180; acetyl-CoA/propionyl-CoA carboxylase carboxyl transferase subunit: A1sIA56_01865.
* Propanoyl-CoA => (S)-Methylmalonyl-CoA. ATP + Propanoyl-CoA + HCO3- <=> ADP + Orthophosphate + (S)-Methylmalonyl-CoA (R01859, EC 6.4.1.3). Catalysed by acetyl-CoA/propionyl-CoA/long-chain acyl-CoA carboxylase, biotin carboxylase, biotin carboxyl carrier protein: A1sIA56_05180; acetyl-CoA/propionyl-CoA carboxylase carboxyl transferase subunit: A1sIA56_01865; propionyl-CoA/long-chain acyl-CoA carboxylase carboxyl transferase subunit: A1sIA56_05165.
* D-Erythrose 4-phosphate + Glycerone phosphate => Sedoheptulose 1,7-bisphosphate. Sedoheptulose 1,7-bisphosphate <=> Glycerone phosphate + D-Erythrose 4-phosphate (R01829, EC 4.1.2.13). Catalysed by fructose-bisphosphate aldolase, class II: A1sIA56_06310, A1sIA56_06525.
* Glycine => L-Serine. 5,10-Methylenetetrahydrofolate + Glycine + H2O <=> Tetrahydrofolate + L-Serine (R00945, EC 2.1.2.1). Catalysed by glycine hydroxymethyltransferase: A1sIA56_01240, A1sIA56_04825.
* (S)-Malate <=> Pyruvate. (S)-Malate + NAD+ <=> Pyruvate + CO2 + NADH + H+ (R00214, EC 1.1.1.38). Catalysed by malate dehydrogenase (oxaloacetate-decarboxylating): A1sIA56_06440.
* Acetate => Acetyl-CoA. ATP + Acetate + CoA <=> AMP + Diphosphate + Acetyl-CoA (R00235, EC 6.2.1.1). Catalysed by acetyl-CoA synthetase: A1sIA56_06320.
* 10-Formyltetrahydrofolate => 5,10-Methenyltetrahydrofolate. 5,10-Methenyltetrahydrofolate + H2O <=> 10-Formyltetrahydrofolate + H+ (R01655, EC 3.5.4.9). Catalysed by methylenetetrahydrofolate dehydrogenase (NADP+) / methenyltetrahydrofolate cyclohydrolase: A1sIA56_05275.
* 5,10-Methenyltetrahydrofolate => 5,10-Methylenetetrahydrofolate. 5,10-Methylenetetrahydrofolate + NADP+ <=> 5,10-Methenyltetrahydrofolate + NADPH (R01220, EC 1.5.1.5). Catalysed by methylenetetrahydrofolate dehydrogenase (NADP+) / methenyltetrahydrofolate cyclohydrolase: A1sIA56_05275.
* 5,10-Methylenetetrahydrofolate => 5-Methyltetrahydrofolate. 5-Methyltetrahydrofolate + NAD+ <=> 5,10-Methylenetetrahydrofolate + NADH + H+ (R07168, EC 1.5.1.54). Catalysed by methylenetetrahydrofolate reductase (NADH): A1sIA56_02590.
* 3-Oxopropanoate => Acetyl-CoA. 3-Oxopropanoate + CoA + NAD+ <=> Acetyl-CoA + CO2 + NADH + H+ (R00705, EC 1.2.1.18, 1.2.1.27). Catalysed by malonate-semialdehyde dehydrogenase (acetylating) / methylmalonate-semialdehyde dehydrogenase: A1sIA56_01505.
* 3-Oxopropanoate => Acetyl-CoA. 3-Oxopropanoate + CoA + NADP+ <=> Acetyl-CoA + CO2 + NADPH + H+ (R00706, EC 1.2.1.18). Catalysed by malonate-semialdehyde dehydrogenase (acetylating) / methylmalonate-semialdehyde dehydrogenase: A1sIA56_01505.
* D-Ribose 5-phosphate <=> 5-Phospho-alpha-D-ribose 1-diphosphate. ATP + D-Ribose 5-phosphate <=> AMP + 5-Phospho-alpha-D-ribose 1-diphosphate (R01049, EC 2.7.6.1). Catalysed by ribose-phosphate pyrophosphokinase: A1sIA56_00655.
* (Z)-But-2-ene-1,2,3-tricarboxylate <=> (2S,3R)-3-Hydroxybutane-1,2,3-tricarboxylate. (2S,3R)-3-Hydroxybutane-1,2,3-tricarboxylate <=> (Z)-But-2-ene-1,2,3-tricarboxylate + H2O (R04425, EC 4.2.1.99). Catalysed by aconitate hydratase A / 2-methylisocitrate dehydratase: A1sIA56_04100.
* Pyruvate => Acetyl-CoA. Pyruvate + CoA + NAD+ <=> Acetyl-CoA + CO2 + NADH + H+ (R00209, EC 1.2.1.104). Catalysed by pyruvate dehydrogenase E1 component: A1sIA56_01375; dihydrolipoyl dehydrogenase: A1sIA56_03895; pyruvate dehydrogenase E2 component (dihydrolipoyllysine-residue acetyltransferase): A1sIA56_03900.
* 2-Oxoglutarate => Succinyl-CoA. 2-Oxoglutarate + CoA + NAD+ <=> Succinyl-CoA + CO2 + NADH + H+ (R08549, EC 1.2.1.105). Catalysed by dihydrolipoyl dehydrogenase: A1sIA56_03895; multifunctional 2-oxoglutarate metabolism enzyme: kgd.
* alpha-D-Glucose 6-phosphate <=> beta-D-Fructose 6-phosphate (R02740, EC 5.3.1.9). Catalysed by glucose-6-phosphate isomerase: A1sIA56_02985.

Modules complete in this genome:
* Serine biosynthesis, glycerate-3P => serine (M00020)
* Citrate cycle, first carbon oxidation, oxaloacetate => 2-oxoglutarate (M00010)
* Glycolysis, core module involving three-carbon compounds (M00002)
* Pentose phosphate pathway (Pentose phosphate cycle) (M00004)
* PRPP biosynthesis, ribose-5P => PRPP (M00005)
* Pentose phosphate pathway, oxidative phase, glucose-6P => ribulose-5P (M00006)
* Glycolysis (Embden-Meyerhof pathway), glucose => pyruvate (M00001)
* Pentose phosphate pathway, non-oxidative phase, fructose-6P => ribose-5P (M00007)
* Glycine cleavage system (M00621)
* CAM (Crassulacean acid metabolism), dark (M00168)
* Pyruvate oxidation, pyruvate => acetyl-CoA (M00307)
